Roseibacterium-elongatum (paromita98/RECONSTRUCTION-OF-GENOME-SCALE-METABOLIC-MODEL): amygdalin and prunasin degradation
Organism: Roseicyclus elongatus
3 reactions and 1 gene.

1. (R)-Prunasin beta-D-glucohydrolase, EC 3.2.1.118
   H2O + (R)-Prunasin → D-Glucose + Mandelonitrile  (cytosol)
   Genes: NZ_CP004372_1_2155215_2156003
   KEGG R02558; MetaNetX MNXR107577

2. (R)-Prunasin beta-D-glucohydrolase, EC 3.2.1.118
   H2O + (R)-Prunasin → beta-D-Glucose + Mandelonitrile  (cytosol)
   Genes: NZ_CP004372_1_2155215_2156003

3. (R)-Prunasin beta-D-glucohydrolase, EC 3.2.1.118
   H2O + (R)-Prunasin → Mandelonitrile + ALPHA-D-GLUCOSE  (cytosol)
   Genes: NZ_CP004372_1_2155215_2156003